MAG001 (azddzasw/eletromics_project_data): Alanine, aspartate and glutamate metabolism
Organism: an organism or community that the file does not name
14 reactions and 28 genes.
The model file names no subsystems; reactions are grouped by the subsystem or pathway that their identifiers have in BiGG, VMH, KEGG or MetaCyc, so a group may be only a fragment of its pathway.

1. Carbon-dioxide:ammonia ligase (ADP-forming,carbamate-phosphorylating) (rxn00113_c0), EC 6.3.4.16, 6.3.4.16-
   H2O + 2 ATP + CO2 + NH3 → 2 ADP + Phosphate + 3 H+ + Carbamoylphosphate  (cytosol)
   Genes: MAG001_3_74

2. L-Alanine:NAD+ oxidoreductase (deaminating) (rxn00278_c0), EC 1.4.1.1
   H2O + NAD + L-Alanine ⇌ NADH + NH3 + Pyruvate + H+  (cytosol)
   Genes: MAG001_3_191

3. L-Aspartic acid:oxygen oxidoreductase (deaminating) (rxn00262_c0), EC 1.4.3.16, 1.4.3.2
   H2O + O2 + L-Aspartate → NH3 + H2O2 + Oxaloacetate  (cytosol)
   Genes: MAG001_6_52

4. L-Aspartate:2-oxoglutarate aminotransferase (rxn00260_c0), EC 2.6.1.1
   2-Oxoglutarate + L-Aspartate ⇌ L-Glutamate + Oxaloacetate  (cytosol)
   Genes: MAG001_5_182 or MAG001_11_25 or MAG001_2_165 or MAG001_5_182 or MAG001_23_22 or MAG001_12_9 or MAG001_2_213 or MAG001_14_22 or MAG001_3_255 or MAG001_7_128 or MAG001_1_265

5. L-glutamine:D-fructose-6-phosphate isomerase (deaminating) (rxn00555_c0), EC 2.6.1.16
   L-Glutamine + D-fructose-6-phosphate ⇌ L-Glutamate + D-Glucosamine phosphate  (cytosol)
   Genes: MAG001_13_55

6. L-Glutamate:ammonia ligase (ADP-forming) (rxn00187_c0), EC 6.3.1.2
   ATP + NH3 + L-Glutamate → ADP + Phosphate + L-Glutamine + H+  (cytosol)
   Genes: MAG001_27_11

7. L-aspartate:L-glutamine amido-ligase (AMP-forming) (rxn00416_c0), EC 6.3.5.4
   H2O + ATP + L-Aspartate + L-Glutamine → PPi + AMP + L-Glutamate + 2 H+ + L-Asparagine  (cytosol)
   Genes: MAG001_12_67

8. L-Glutamate:NADP+ oxidoreductase (deaminating) (rxn00184_c0), EC 1.4.1.3, 1.4.1.4
   H2O + NADP + L-Glutamate ⇌ NADPH + NH3 + 2-Oxoglutarate + H+  (cytosol)
   Genes: MAG001_10_48 or MAG001_10_49 or MAG001_2_153 or MAG001_9_4

9. L-Glutamate:NADP+ oxidoreductase (transaminating) (rxn00085_c0), EC 1.4.1.13
   NADP + 2 L-Glutamate ⇌ NADPH + 2-Oxoglutarate + L-Glutamine + H+  (cytosol)
   Genes: MAG001_10_49 and MAG001_10_48

10. L-Glutamine amidohydrolase (rxn00189_c0), EC 3.5.1.2, 3.5.1.38, 6.3.5.4
   H2O + L-Glutamine → NH3 + L-Glutamate  (cytosol)
   Genes: MAG001_5_63 or MAG001_9_91 or MAG001_5_62

11. L-Asparagine amidohydrolase (rxn00342_c0), EC 3.5.1.1, 3.5.1.38
   H2O + L-Asparagine → NH3 + L-Aspartate  (cytosol)
   Genes: MAG001_24_10 or MAG001_11_27

12. L-Citrulline:L-aspartate ligase (AMP-forming) (rxn01434_c0), EC 6.3.4.5
   ATP + L-Aspartate + Citrulline → PPi + AMP + 2 H+ + L-Argininosuccinate  (cytosol)
   Genes: MAG001_13_48

13. 2-(Nomega-L-arginino)succinate arginine-lyase (fumarate-forming) (rxn00802_c0), EC 4.3.2.1
   L-Argininosuccinate ⇌ L-Arginine + Fumarate  (cytosol)
   Genes: MAG001_13_49

14. L-Aspartate ammonia-lyase (rxn00347_c0), EC 3.5.1.38, 4.3.1.1
   L-Aspartate ⇌ NH3 + Fumarate  (cytosol)
   Genes: MAG001_10_37

Genes: MAG001_6_52, MAG001_12_67, MAG001_13_49, MAG001_13_55, MAG001_27_11, MAG001_3_74, MAG001_5_63, MAG001_9_91, MAG001_5_62, MAG001_10_48, MAG001_10_49, MAG001_2_153, MAG001_9_4, MAG001_3_191, MAG001_5_182, MAG001_11_25, MAG001_2_165, MAG001_23_22, MAG001_12_9, MAG001_2_213, MAG001_14_22, MAG001_3_255, MAG001_7_128, MAG001_1_265, MAG001_13_48, MAG001_24_10, MAG001_11_27, MAG001_10_37